One subsystem of AGORA2 Escherichia coli O26 H11 str 11368, a genome-scale metabolic model of Escherichia coli O26 H11 str 11368, version 2.01: 24 reactions and 36 genes.

reaction | equation | compartment | EC | gene rule | PMID
acetaldehyde dehydrogenase (acetylating) | Acetaldehyde + CoA + NAD+ ⇌ Acetyl-CoA + H+ + NADH | cytosol | 1.2.1.10 | ECO26_RS18245 or ECO26_RS09230 | -
Acetyl-CoA:carbon-dioxide ligase (ADP-forming) | Acetyl-CoA + Carboxybiotin-carboxyl-carrier protein → Holocarboxylase (biotin covalent bound to Lys residue of apoC) + Malonyl-CoA | cytosol | 6.4.1.2 | ECO26_RS17225 and ECO26_RS00955 | -
Pyruvate-flavodoxin oxidoreductase (EC 1.2.7.-) | Acetyl-CoA + CO2 + Reduced ferredoxin ⇌ CoA + Oxidized ferredoxin + H+ + Pyruvate | cytosol | 1.2.7.1 | ECO26_RS10380 | -
D-Lactate Dehydrogenase | D-lactate + NAD+ ⇌ H+ + NADH + Pyruvate | cytosol | 1.1.1.28 | ECO26_RS15910 or ECO26_RS10395 | -
pyruvate formate lyase | CoA + Pyruvate → Acetyl-CoA + Formate | cytosol | 2.3.1.54 | (ECO26_RS05015 or ECO26_RS22095 or ECO26_RS26665) or (ECO26_RS05020 or ECO26_RS26670 or ECO26_RS05420) | -
phosphotransacetylase | Acetyl-CoA + phosphate ⇌ Acetyl phosphate + CoA | cytosol | 2.3.1.8 | ECO26_RS17130 | -
acetate kinase | Acetate + ATP ⇌ Acetyl phosphate + ADP | cytosol | 2.7.2.1 | ECO26_RS22100 or ECO26_RS17125 | -
acylphosphatase (2) | Acetyl phosphate + H2O → Acetate + H+ + phosphate | cytosol | 3.6.1.7 | ECO26_RS05770 | -
Formate-hydrogen lyase | Formate + H+ → CO2 + Hydrogen | cytosol | 1.2.1.2, 1.12.1.2 | - | -
pyruvate oxidase | H2O + Pyruvate + Ubiquinone-8 → Acetate + CO2 + Ubiquinol-8 | cytosol | 1.2.2.2 | ECO26_RS05260 | -
2-Oxogluterate synthase | CO2 + NADH + Succinyl-CoA → 2-Oxoglutarate + CoA + NAD+ | cytosol | 1.2.4.2, 1.8.1.4, 2.3.1.61 | ECO26_RS04095 or ECO26_RS04100 | -
alcohol dehydrogenase (glycerol) | D-Glyceraldehyde + H+ + NADH ⇌ Glycerol + NAD+ | cytosol | 1.1.1.1 | ECO26_RS26375 or ECO26_RS10880 or ECO26_RS01855 or ECO26_RS28645 or ECO26_RS09230 | -
Lactaldehyde Dehydrogenase | H2O + (S)-lactaldehyde + NAD+ → 2 H+ + L-lactate + NADH | cytosol | 1.2.1.22 | ECO26_RS26380 or ECO26_RS24600 or ECO26_RS10545 | -
L-Lactate dehydrogenase, irreversible | 2 Ferricytochrome c + L-lactate → 2 Ferrocytochrome C + 2 H+ + Pyruvate | cytosol | - | ECO26_RS26275 | -
L-Lactate dehydrogenase (ubiquinone) | L-lactate + Ubiquinone-8 → Pyruvate + Ubiquinol-8 | cytosol | 1.1.2.3 | ECO26_RS26275 | -
L-Lactate dehydrogenase (menaquinone) | L-lactate + Menaquinone 8 → Menaquinol 8 + Pyruvate | cytosol | 1.1.2.3 | ECO26_RS26275 | -
Malic Enzyme (NADP) | L-malate + NADP+ → CO2 + NADPH + Pyruvate | cytosol | 1.1.1.40 | ECO26_RS18285 | -
phosphoenolpyruvate carboxylase, reversible | H+ + Oxaloacetate + phosphate ⇌ CO2 + H2O + Phosphoenolpyruvate | cytosol | 4.1.1.31 | ECO26_RS26690 | -
Dihydroxyacetone phosphotransferase | glycerone + Phosphoenolpyruvate → Dihydroxyacetone phosphate + Pyruvate | cytosol | 2.7.1.121 | ECO26_RS08995 or ECO26_RS08995 or ECO26_RS08995 or ECO26_RS09000 or ECO26_RS08995 or ECO26_RS09005 | -
Methylglyoxal Synthase | Dihydroxyacetone phosphate → methylglyoxal + phosphate | cytosol | 4.2.3.3 | ECO26_RS05740 | -
Lactoylglutathione Lyase | Reduced glutathione + methylglyoxal → (R)-S-lactoylglutathionate(1-) | cytosol | 4.4.1.5 | ECO26_RS12395 | -
Hydroxyacylglutathione Hydrolase | H2O + (R)-S-lactoylglutathionate(1-) → Reduced glutathione + H+ + D-lactate | cytosol | 3.1.2.6 | ECO26_RS01105 | -
D-Lactate dehydrogenase irreversible | 2 Ferricytochrome c + D-lactate → 2 Ferrocytochrome C + 2 H+ + Pyruvate | cytosol | 1.1.2.4, 1.1.2.5 | ECO26_RS15910 or ECO26_RS10395 | -
D-lactate dehydrogenase | D-lactate + Ubiquinone-8 → Pyruvate + Ubiquinol-8 | cytosol | 1.1.2.4 | ECO26_RS10395 or ECO26_RS15910 | -

Subsystem: Pyruvate metabolism